1262961.0 (lanl/friendlyNets): Vitamin B6 metabolism
Organism: Ruminococcus sp. CAG:563
5 reactions and 3 genes.
The model file names no subsystems; reactions are grouped by the subsystem or pathway that their identifiers have in BiGG, VMH, KEGG or MetaCyc, so a group may be only a fragment of its pathway.

- Pyridoxal + ATP → Pyridoxal phosphate + ADP + H+ in the cytosol. ATP:pyridoxal 5'-phosphotransferase (EC 2.7.1.35), encoded by CDA88714.1.
- 4-(Phosphonooxy)-threonine + H2O → 4-Hydroxy-L-threonine + Phosphate in the cytosol. O-Phospho-4-hydroxy-L-threonine phospho-lyase (adding water) (EC 4.2.3.1), encoded by CDA88757.1.
- Pyridoxol + ATP → Pyridoxine phosphate + ADP + H+ in the cytosol. ATP:pyridoxine 5'-phosphotransferase (EC 2.7.1.-, 2.7.1.35), encoded by CDA88714.1.
- PM + ATP → Pyridoxamine phosphate + ADP + H+ in the cytosol. ATP:pyridoxal 5'-phosphotransferase (EC 2.7.1.35), encoded by CDA88714.1.
- 2-Oxoglutarate + 4-(Phosphonooxy)-threonine ⇌ 2-Oxo-3-hydroxy-4-phosphobutanoate + L-Glutamate in the cytosol. O-Phospho-4-hydroxy-L-threonine:2-oxoglutarate aminotransferase (EC 2.6.1.52), encoded by CDA89371.1.